Biotin metabolism in Rhodopseudomonas palustris BisA53
Subsystem of KBase model GCF_000014825.1, a genome-scale metabolic model of Rhodopseudomonas palustris BisA53. It holds 3 reactions and 3 genes.
The model file names no subsystems; reactions are grouped by the subsystem or pathway that their identifiers have in BiGG, VMH, KEGG or MetaCyc, so a group may be only a fragment of its pathway.

1. 6-Carboxyhexanoyl-CoA:L-alanine C-carboxyhexanoyltransferase (decarboxylating) (rxn02297_c0), EC 2.3.1.47
   L-Alanine + H+ + Pimeloyl-CoA → CoA + CO2 + 8-Amino-7-oxononanoate  (cytosol)
   Genes: RPE_RS17040

2. S-Adenosyl-L-methionine:8-amino-7-oxononanoate aminotransferase (rxn02312_c0), EC 2.6.1.62
   S-Adenosyl-L-methionine + 8-Amino-7-oxononanoate ⇌ 7-8-Diaminononanoate + S-Adenosyl-4-methylthio-2-oxobutanoate  (cytosol)
   Genes: RPE_RS17050

3. 7,8-Diaminononanoate:carbon-dioxide cyclo-ligase (rxn02277_c0), EC 6.3.3.3
   ATP + CO2 + 7-8-Diaminononanoate → ADP + Phosphate + 3 H+ + Dethiobiotin  (cytosol)
   Genes: RPE_RS17045